Path2Models BMID000000141718: Reactions with no subsystem (part 1 of 6)
Organism: Rhizobium meliloti (strain 1021)
866 reactions and 725 genes.

reaction | equation | compartment | EC | gene rule | PMID
MNXR14767_i: Cystathionine L-homocysteine-lyase (deaminating) | H2O + cystathionine ⇌ homocysteine zwitterion + NH4(+) + pyruvate | intracellular | 4.4.1.8 | SMc02117 | -
MNXR61471_i | 7 H(+) + nitrite + 6 a reduced c-type cytochrome ⇌ NH4(+) + 2 H2O + 6 ferricytochrome c | intracellular | 1.7.2.2 | MetaCyc_GJF6_1506_MONOMER | -
MNXR63084_i | a reduced c-type cytochrome + an oxidized cytochrome c554 ⇌ a reduced cytochrome c554 + ferricytochrome c | intracellular | - | - | -
MNXR62554_i | H2O + 2 ferricytochrome c + dinitrogen ⇌ 2 H(+) + 2 a reduced c-type cytochrome + dinitrogen oxide | intracellular | 1.7.2.4 | MetaCyc_GJF6_5651_MONOMER | -
MNXR61999_i | (S)-lactate + 2 ferricytochrome c ⇌ 2 a reduced c-type cytochrome + pyruvate | intracellular | 1.1.2.3 | MetaCyc_GJF6_4576_MONOMER or MetaCyc_GJF6_466_MONOMER or MetaCyc_GJF6_2346_MONOMER | -
MNXR62050_i | H2O + 2 ferricytochrome c + dinitrogen oxide ⇌ 2 H(+) + 2 a reduced c-type cytochrome + 2 nitric oxide | intracellular | 1.7.2.5 | - | -
MNXR61449_i | 2 a reduced c-type cytochrome + L-glutamine residue ⇌ an ubiquinol + 2 ferricytochrome c | intracellular | 1.10.2.2 | MetaCyc_GJF6_1867_MONOMER | -
MNXR62394_i | H2O + pyruvate + L-glutamine residue ⇌ CO(2) + an ubiquinol + acetate | intracellular | 1.2.5.1 | MetaCyc_GJF6_3528_MONOMER | -
MNXR21696_i | H(+) + an ubiquinol + S-adenosyl-L-homocysteine ⇌ S-adenosyl-L-methionine + a demethylated ubiquinol | intracellular | 2.1.1.64 | MetaCyc_GJF6_2678_MONOMER | -
MNXR57577_i | 3 H(+) + 5'-deoxyadenosine + formate + L-methionine zwitterion + 4-amino-2-methyl-5-phosphonatomethylpyrimidine(2-) + carbon monoxide ⇌ S-adenosyl-L-methionine + 5-amino-1-(5-phosphonato-D-ribosyl)imidazol-3-ium | intracellular | 4.1.99.17 | MetaCyc_GJF6_4960_MONOMER | -
MNXR62130_i | H(+) + 5'-S-methyl-5'-thioadenosine + VAI-2 + holo-[acyl-carrier protein] ⇌ S-adenosyl-L-methionine + an octanoyl-[acp] | intracellular | 2.3.1.184 | MetaCyc_GJF6_1887_MONOMER | -
MNXR23950_i | H(+) + NADH(2-) + a trans oct-2-enoyl-[acp] ⇌ an octanoyl-[acp] + NAD(+) | intracellular | 1.3.1.9 | - | -
MNXR63989_i | an octanoyl-[acp] + lipoylprotein ⇌ a [lipoyl-carrier protein] N6-octanoyl-L-lysine + holo-[acyl-carrier protein] | intracellular | 2.3.1.181 | MetaCyc_GJF6_1430_MONOMER | -
MNXR63990_i | 2 5'-deoxyadenosine + 2 L-methionine zwitterion + a [lipoyl-carrier protein] N6-lipoyl-L-lysine ⇌ 2 S-adenosyl-L-methionine + a [lipoyl-carrier protein] N6-octanoyl-L-lysine + 2 hydrogen sulfide | intracellular | 2.8.1.8 | MetaCyc_GJF6_1487_MONOMER | -
MNXR63877_i | ATP + octanoate + lipoylprotein ⇌ diphosphate(3-) + AMP + a [lipoyl-carrier protein] N6-octanoyl-L-lysine | intracellular | - | - | -
MNXR36946_i | H2O + ribonucleoside triphosphate ⇌ H(+) + diphosphate(3-) + a nucleoside monophosphate | intracellular | 3.6.1.19 | MetaCyc_GJF6_1502_MONOMER | -
MNXR37944_i | a tRNA precursor with a 5' extension and a long 3' trailer ⇌ a tRNA precursor with a 5' extension + a nucleoside monophosphate | intracellular | 3.1.13.1 | MetaCyc_GJF6_1329_MONOMER or MetaCyc_GJF6_2703_MONOMER | -
MNXR37999_i | ribonucleoside diphosphate + a tRNA precursor with a 5' extension ⇌ a tRNA precursor with a 5' extension and a short 3' extension + phosphate | intracellular | 2.7.7.56 | MetaCyc_GJF6_387_MONOMER | -
MNXR37998_i | a tRNA precursor with a 5' extension and a long 3' trailer ⇌ a tRNA precursor with a 5' extension and a short 3' extension + a nucleoside monophosphate | intracellular | 3.1.13.1 | MetaCyc_GJF6_1201_MONOMER or MetaCyc_GJF6_1329_MONOMER or MetaCyc_GJF6_2256_MONOMER or MetaCyc_GJF6_2703_MONOMER | -
MNXR38001_i | a tRNA precursor with a 5' extension and a short 3' extension ⇌ a tRNA precursor with a 5' extension + a nucleoside monophosphate | intracellular | 3.1.13.5 | - | -
MNXR24308_i | a tRNA precursor with a 5' extension ⇌ a single-stranded RNA + an uncharged tRNA | intracellular | 3.1.26.5 | MetaCyc_GJF6_1201_MONOMER or MetaCyc_GJF6_2256_MONOMER or MetaCyc_GJF6_456_MONOMER | -
MNXR19663_i | RNase III mRNA processing substrate ⇌ RNase III processing product mRNA + 2 a single-stranded RNA | intracellular | 3.1.26.3 | MetaCyc_GJF6_1201_MONOMER or MetaCyc_GJF6_2256_MONOMER or MetaCyc_GJF6_1097_MONOMER or MetaCyc_GJF6_1217_MONOMER | -
MNXR19661_i | RNase E degradation substrate mRNA ⇌ a single-stranded RNA | intracellular | 3.1.26.12 | MetaCyc_GJF6_1201_MONOMER or MetaCyc_GJF6_1358_MONOMER or MetaCyc_GJF6_2256_MONOMER | -
MNXR24321_i | RNase E mRNA processing substrate ⇌ RNase E processing product mRNA + a single-stranded RNA | intracellular | 3.1.26.12 | MetaCyc_GJF6_1201_MONOMER or MetaCyc_GJF6_1358_MONOMER or MetaCyc_GJF6_2256_MONOMER | -
MNXR24322_i | 5S rRNA + 2 a single-stranded RNA ⇌ 9S rRNA | intracellular | 3.1.26.12 | MetaCyc_GJF6_1201_MONOMER or MetaCyc_GJF6_1358_MONOMER or MetaCyc_GJF6_2256_MONOMER | -
MNXR19665_i | a tRNA precursor with a 5' extension and a short 3' extension ⇌ a single-stranded RNA + a tRNA precursor with a short 3' extension | intracellular | 3.1.26.5 | MetaCyc_GJF6_1201_MONOMER or MetaCyc_GJF6_2256_MONOMER or MetaCyc_GJF6_456_MONOMER | -
MNXR24323_i | RNase G degradation substrate mRNA ⇌ 2 a single-stranded RNA | intracellular | 3.1.26.12 | MetaCyc_GJF6_1201_MONOMER or MetaCyc_GJF6_1358_MONOMER or MetaCyc_GJF6_2256_MONOMER | -
MNXR38000_i | ribonucleoside diphosphate + an uncharged tRNA ⇌ a tRNA precursor with a short 3' extension + phosphate | intracellular | 2.7.7.56 | MetaCyc_GJF6_387_MONOMER | -
MNXR38002_i | a tRNA precursor with a short 3' extension ⇌ an uncharged tRNA + a nucleoside monophosphate | intracellular | 3.1.13.5 | - | -
MNXR38004_i | a nucleoside monophosphate ⇌ mutated tRNA | intracellular | 3.1.13.1 | MetaCyc_GJF6_1329_MONOMER or MetaCyc_GJF6_2703_MONOMER | -
MNXR36848_i | a nucleoside monophosphate ⇌ RNase II degradation substrate mRNA | intracellular | 3.1.13.1 | MetaCyc_GJF6_1201_MONOMER or MetaCyc_GJF6_1329_MONOMER or MetaCyc_GJF6_2256_MONOMER or MetaCyc_GJF6_2703_MONOMER | -
MNXR36846_i | DNA ⇌ DNA + a nucleoside monophosphate | intracellular | 3.1.11.2 | MetaCyc_GJF6_4830_MONOMER or MetaCyc_GJF6_1554_MONOMER or MetaCyc_GJF6_1690_MONOMER or MetaCyc_GJF6_3291_MONOMER | -
MNXR61655_i | H2O + a RNA-DNA hybrid ⇌ DNA + a nucleoside monophosphate | intracellular | 3.1.26.4 | MetaCyc_GJF6_605_MONOMER or MetaCyc_GJF6_858_MONOMER or MetaCyc_GJF6_934_MONOMER | -
MNXR61637_i | H2O + single-stranded DNA ⇌ a single-stranded oligodeoxyribonucleotide + a nucleoside monophosphate | intracellular | 3.1.11.6 | MetaCyc_GJF6_309_MONOMER or MetaCyc_GJF6_902_MONOMER | -
MNXR36394_i: 5'-ribonucleotide phosphohydrolase | H2O + a nucleoside monophosphate ⇌ ribonucleoside + phosphate | intracellular | 3.1.3.31, 3.1.3.5 | MetaCyc_GJF6_2869_MONOMER | -
MNXR36914_i | DNA + 2,6-diamino-5-formamido-4-hydroxypyrimidine ⇌ a DNA containing ring-opened 7-methylguanine + H2O | intracellular | 3.2.2.23 | MetaCyc_GJF6_376_MONOMER | -
MNXR61738_i | DNA + an alkylated nucleobase ⇌ an alkylated DNA + H2O | intracellular | 3.2.2.21 | MetaCyc_GJF6_4849_MONOMER or MetaCyc_GJF6_2701_MONOMER | -
MNXR59141_i: Deoxynucleoside triphosphate:DNA deoxynucleotidyltransferase | 2'-deoxyribonucleoside triphosphate + DNA ⇌ diphosphate(3-) + DNA | intracellular | 2.7.7.31, 2.7.7.49, 2.7.7.7 | MetaCyc_GJF6_6036_MONOMER or MetaCyc_GJF6_5144_MONOMER or MetaCyc_GJF6_1181_MONOMER or MetaCyc_GJF6_3424_MONOMER or MetaCyc_GJF6_4711_MONOMER or MetaCyc_GJF6_5_MONOMER or MetaCyc_GJF6_181_MONOMER or MetaCyc_GJF6_239_MONOMER or MetaCyc_GJF6_346_MONOMER or MetaCyc_GJF6_1319_MONOMER or MetaCyc_GJF6_1321_MONOMER or MetaCyc_GJF6_1639_MONOMER or MetaCyc_GJF6_3259_MONOMER or MetaCyc_GJF6_6274_MONOMER | -
MNXR61938_i | DNA + NAD(+) + (deoxynucleotides)(m) ⇌ AMP + beta-nicotinamide D-ribonucleotide + (deoxynucleotides)(m) | intracellular | 6.5.1.2 | MetaCyc_GJF6_4827_MONOMER or MetaCyc_GJF6_2217_MONOMER | -
MNXR61937_i | diphosphate(3-) + AMP + deoxyribonucleotide ⇌ deoxyribonucleotide + ATP + (deoxynucleotides)(m) | intracellular | 6.5.1.1 | MetaCyc_GJF6_3443_MONOMER or MetaCyc_GJF6_4053_MONOMER or MetaCyc_GJF6_4644_MONOMER or MetaCyc_GJF6_2977_MONOMER | -
MNXR36856_i | ATP + DNA ⇌ ADP + a double stranded DNA with 5'-terminal phosphate + phosphate | intracellular | 3.1.21.3 | MetaCyc_GJF6_612_MONOMER | -
MNXR20224_i | acetate + ATP + a [citrate-lyase] (thiol form) ⇌ diphosphate(3-) + AMP + a [citrate-lyase] (acetyl form) | intracellular | 6.2.1.22 | - | -
MNXR19391_i | S-acetylphosphopantotheine(2-) + a [citrate-lyase] (thiol form) ⇌ D-pantetheine 4'-phosphate + a [citrate-lyase] (acetyl form) | intracellular | 2.3.1.49 | - | -
MNXR20227_i | 6 H2O + a [citrate-lyase] (acetyl form) ⇌ 6 acetate + a [citrate-lyase] (thiol form) | intracellular | 3.1.2.16 | - | -
MNXR1171_i: citrate oxaloacetate-lyase (forming acetate from the pro-S carboxymethyl group of citrate) | citrate ⇌ acetate + oxaloacetate | intracellular | 4.1.3.6 | SMc03793 or SMc02087 | -
MNXR15807_i: O3-acetyl-L-serine:thiosulfate 2-amino-2-carboxyethyltransferase (reducing, L-cysteine-forming) | H(+) + thioredoxin + trioxidosulfanidosulfate(1-) + O-acetyl-L-serine zwitterion ⇌ thioredoxin disulfide + acetate + L-cysteine zwitterion + HSO(3)(-) | intracellular | 2.5.1.47, 2.5.1.49, 4.2.99.8 | SMc00421 or SMc01174 or SMc01809 | -
MNXR35585_i: phenyl acetate acetylhydrolase | H2O + phenyl acetate ⇌ H(+) + acetate + phenol | intracellular | 3.1.1.2 | MetaCyc_GJF6_1483_MONOMER | -
MNXR58524_i: 3'-Phosphoadenylylsulfate:phenol sulfotransferase | phenol + 3'-phosphoadenosine-5'-phosphosulfate ⇌ aryl sulfate + adenosine 3',5'-bisphosphate | intracellular | 2.8.2.1 | SM_b21249 | -
MNXR59230_i: aryl-sulfate sulfohydrolase | H(+) + phenol + sulfate ⇌ aryl sulfate + H2O | intracellular | 3.1.6.1 | MetaCyc_GJF6_5519_MONOMER or MetaCyc_GJF6_5934_MONOMER or MetaCyc_GJF6_4648_MONOMER | -
MNXR57157_i: 3'-phosphoadenylyl-sulfate:alcohol sulfotransferase | H(+) + adenosine 3',5'-bisphosphate + alkyl sulfate ⇌ 3'-phosphoadenosine-5'-phosphosulfate + a primary alcohol | intracellular | 2.8.2.2 | SM_b21249 or MetaCyc_GJF6_4189_MONOMER | -
MNXR59606_i: alkane,reduced-flavoprotein:oxygen oxidoreductase (RH-hydroxylating) | H2O + an oxidized flavoprotein + a primary alcohol ⇌ a reduced flavoprotein + A + dioxygen | intracellular | 1.14.14.1 | MetaCyc_GJF6_1279_MONOMER | -
MNXR64122_i | 5'-hydroxycotinine + H2O + an oxidized flavoprotein ⇌ a reduced flavoprotein + dioxygen + (-)-cotinine | intracellular | 1.14.14.1 | MetaCyc_GJF6_1279_MONOMER | -
MNXR23496_i | H2O + an oxidized flavoprotein + 3,4-dihydroxybenzaldehyde ⇌ a reduced flavoprotein + dioxygen + 4-hydroxybenzaldehyde | intracellular | 1.14.14.1 | MetaCyc_GJF6_1279_MONOMER | -
MNXR23379_i | hydroxyacetone + H2O + an oxidized flavoprotein ⇌ a reduced flavoprotein + acetone + dioxygen | intracellular | 1.14.14.1 | MetaCyc_GJF6_1279_MONOMER | -
MNXR64127_i | N'-hydroxymethyl-norcotinine + H2O + an oxidized flavoprotein ⇌ a reduced flavoprotein + dioxygen + (-)-cotinine | intracellular | 1.14.14.1 | MetaCyc_GJF6_1279_MONOMER | -
MNXR21195_i | H2O + an oxidized flavoprotein + formaldehyde + N-acetylserotonin ⇌ melatonin + a reduced flavoprotein + dioxygen | intracellular | 1.14.14.1 | MetaCyc_GJF6_1279_MONOMER | -
MNXR64120_i | H2O + an oxidized flavoprotein + trans-3-hydroxycotinine ⇌ a reduced flavoprotein + dioxygen + (-)-cotinine | intracellular | 1.14.14.1 | MetaCyc_GJF6_1279_MONOMER | -
MNXR24636_i | H2O + an oxidized flavoprotein + 2'-hydroxynicotine ⇌ (S)-nicotine + a reduced flavoprotein + dioxygen | intracellular | 1.14.14.1 | MetaCyc_GJF6_1279_MONOMER | -
MNXR24689_i | (S)-nicotine + a reduced flavoprotein ⇌ nicotine-Δ1'5'-iminium ion + an oxidized flavoprotein | intracellular | 1.14.14.1 | MetaCyc_GJF6_1279_MONOMER | -
MNXR64130_i | hydroxybupropion + H2O + an oxidized flavoprotein ⇌ a reduced flavoprotein + dioxygen + bupropion | intracellular | 1.14.14.1 | MetaCyc_GJF6_1279_MONOMER | -
MNXR62772_i | D-mannopyranose + H2O + an oxidized flavoprotein ⇌ a reduced flavoprotein + 1,5-anhydro-D-mannitol + dioxygen | intracellular | 1.14.14.1 | MetaCyc_GJF6_1279_MONOMER | -
MNXR8784_i: 1,5-anhydro-D-mannitol:NADP+ oxidoreductase | H(+) + 1,5-anhydro-D-fructose + NADPH ⇌ 1,5-anhydro-D-mannitol + NADP(+) | intracellular | 1.1.1.292 | MetaCyc_GJF6_3396_MONOMER | -
MNXR23894_i | H(+) + a cis-vaccen-2-enoyl-[acp] + NADPH ⇌ a cis-vaccenoyl-[acp] + NADP(+) | intracellular | - | - | -
MNXR37890_i | H(+) + cis-vaccenate + holo-[acyl-carrier protein] ⇌ a cis-vaccenoyl-[acp] + H2O | intracellular | 3.1.2.14 | - | -
MNXR27149_i | H(+) + 3-keto-beta-D-galactose + NADPH ⇌ beta-D-galactose + NADP(+) | intracellular | 1.1.1.- | - | -
MNXR61952_i | H(+) + NADH(2-) + D-glucono-1,4-lactone ⇌ beta-D-galactose + NAD(+) | intracellular | 1.1.1.48 | MetaCyc_GJF6_1183_MONOMER | -
MNXR8754_i | beta-D-galactose ⇌ alpha-D-galactose | intracellular | 5.1.3.3, 5.1.3.- | MetaCyc_GJF6_3269_MONOMER | -
MNXR20373_i | H(+) + alpha-D-galactose 1-phosphate(2-) + ADP ⇌ ATP + alpha-D-galactose | intracellular | 2.7.1.6 | - | -
MNXR21524_i | stachyose + H2O ⇌ alpha-D-galactose + raffinose | intracellular | 3.2.1.22 | MetaCyc_GJF6_4995_MONOMER or MetaCyc_GJF6_5000_MONOMER | -
MNXR62547_i | A + alpha-D-galactose ⇌ H2O + alpha-D-galactoside | intracellular | 3.2.1.22 | MetaCyc_GJF6_4995_MONOMER or MetaCyc_GJF6_5000_MONOMER | -
MNXR20123_i | H2O + beta-melibiose ⇌ beta-D-glucose + alpha-D-galactose | intracellular | 3.2.1.22 | MetaCyc_GJF6_4995_MONOMER or MetaCyc_GJF6_5000_MONOMER | -
MNXR39730_i | beta-D-glucose + alpha-maltotetraose ⇌ alpha-maltotriose + beta-maltose | intracellular | 2.4.1.25 | - | -
MNXR36980_i | alpha,alpha-trehalose ⇌ beta-maltose | intracellular | 5.4.99.16 | MetaCyc_GJF6_3532_MONOMER | -
MNXR39720_i | H2O + alpha-maltotriose ⇌ beta-maltose + alpha-D-glucose | intracellular | 3.2.1.20 | MetaCyc_GJF6_715_MONOMER | -
MNXR61972_i | ADP + alpha-D-glucose ⇌ ADP-D-glucose + alpha-D-glucose | intracellular | 2.4.1.21 | MetaCyc_GJF6_4844_MONOMER or MetaCyc_GJF6_2915_MONOMER | -
MNXR61970_i | alpha-D-glucose ⇌ glycogen | intracellular | 2.4.1.18 | MetaCyc_GJF6_4710_MONOMER or MetaCyc_GJF6_2913_MONOMER | -
MNXR22897_i | glycogen ⇌ a glucosylated glycogenin | intracellular | 2.4.1.18 | - | -
MNXR61973_i | limit dextrin + alpha-D-glucose 1-phosphate(2-) ⇌ glycogen + phosphate | intracellular | 2.4.1.1 | MetaCyc_GJF6_2912_MONOMER | -
MNXR37145_i | alpha-maltotetraose + alpha-D-glucose 1-phosphate(2-) ⇌ glycogen + phosphate | intracellular | 2.4.1.1 | MetaCyc_GJF6_2912_MONOMER | -
MNXR63373_i | alpha-D-glucose ⇌ starch | intracellular | 2.4.1.18 | MetaCyc_GJF6_4710_MONOMER or MetaCyc_GJF6_2913_MONOMER | -
MNXR14493_i | H2O + alpha-maltose ⇌ 2 alpha-D-glucose | intracellular | 3.2.1.107, 3.2.1.20, 3.2.1.22, 3.2.1.48, 3.2.1.84 | MetaCyc_GJF6_715_MONOMER | -
MNXR62020_i | H2O + alpha-D-glucose ⇌ alpha-D-glucose + alpha-D-glucose | intracellular | 3.2.1.20 | MetaCyc_GJF6_715_MONOMER | -
MNXR63885_i | phosphate + alpha-D-glucose ⇌ alpha-D-glucose 1-phosphate(2-) + alpha-D-glucose | intracellular | 2.4.1.1 | MetaCyc_GJF6_2912_MONOMER | -
MNXR33042_i: D-Glucose-1-phosphate phosphohydrolase | H2O + alpha-D-glucose 1-phosphate(2-) ⇌ D-glucopyranose + phosphate | intracellular | 3.1.3.10 | - | -
MNXR61962_i | D-glucopyranose ⇌ keto-D-fructose | intracellular | 5.3.1.5 | MetaCyc_GJF6_2963_MONOMER | -
MNXR61950_i | H2O + a [protein]-L-histidine + D-fructofuranose 1-phosphate(2-) ⇌ keto-D-fructose + 3'-phospho-L-histidine | intracellular | 2.7.1.69 | MetaCyc_GJF6_390_MONOMER | -
MNXR20535_i | H(+) + NADH(2-) + keto-D-fructose ⇌ D-mannitol + NAD(+) | intracellular | 1.1.1.67 | MetaCyc_GJF6_2496_MONOMER | -
MNXR15207_i: 2-Propyn-1-al:NAD+ oxidoreductase | H2O + prop-2-ynal + NAD(+) ⇌ 2 H(+) + NADH(2-) + propynoate | intracellular | 1.2.1.3 | SM_b20891 or SM_b21301 or SMa0796 or SMa1844 or SMa2213 or SMc01971 or SMc02689 or SMc04385 | -
MNXR4132_i: pyruvate:NAD+ 2-oxidoreductase (CoA-acetylating) | CoA + pyruvate + NAD(+) ⇌ NADH(2-) + CO(2) + acetyl-CoA(4-) | intracellular | 1.2.1.-, 1.2.1.51, 1.2.4.1, 1.8.1.4, 2.3.1.12 | SMc01030 or SMc01031 or SMc01032 or SMc01035 or SMc02487 or SMc03204 or MetaCyc_GJF6_3125_MONOMER | -
MNXR48676_i: Acetyl-CoA:carbon-dioxide ligase (ADP-forming) | acetyl-CoA(4-) + Carboxybiotin-carboxyl-carrier protein ⇌ malonyl-CoA(5-) + Holo-[carboxylase] | intracellular | 6.4.1.2 | SMc00690 or SMc01344 or SMc01345 or SMc02764 | -
MNXR48675_i: biotin-carboxyl-carrier-protein:carbon-dioxide ligase (ADP-forming) | ATP + bicarbonate + Holo-[carboxylase] ⇌ Carboxybiotin-carboxyl-carrier protein + ADP + phosphate | intracellular | 6.3.4.14 | SMc01345 or SMc00690 or SMc01344 or SMc02764 | -
R10219_i: Tetrahydrosarcinapterin + Acetyl-CoA <=> 5-Methyl-H4SPT + CoA + CO | 5,6,7,8-tetrahydrosarcinapterin + acetyl-CoA(4-) ⇌ 5-methyltetrahydrosarcinapterin(4-) + CoA + carbon monoxide(1+) | intracellular | 2.3.1.- | SM_b20130 or SM_b20131 or SMc03101 or SMc03103 | -
MNXR61852_i | H(+) + ADP + phosphate + malonyl-CoA ⇌ acetyl-CoA(4-) + ATP + bicarbonate | intracellular | 6.4.1.2 | MetaCyc_GJF6_30_MONOMER or MetaCyc_GJF6_1349_MONOMER or MetaCyc_GJF6_1350_MONOMER or MetaCyc_GJF6_2748_MONOMER | -
MNXR20175_i | H(+) + a carboxylated-biotinylated [BCCP dimer] + ADP + phosphate ⇌ ATP + bicarbonate + a biotinylated [BCCP dimer] | intracellular | 6.3.4.14 | - | -
MNXR1067_i: R07641 | 2 H(+) + carbamoyl phosphate(2-) + 2 ADP + phosphate ⇌ NH4(+) + 2 ATP + bicarbonate | intracellular | 6.3.4.16, 6.3.5.5 | MetaCyc_GJF6_4167_MONOMER or MetaCyc_GJF6_1612_MONOMER or MetaCyc_GJF6_2375_MONOMER | -
MNXR62331_i | H(+) + NADH(2-) + bicarbonate + propanoyl-CoA ⇌ CoA + H2O + NAD(+) + (S)-methylmalonate semialdehyde | intracellular | 1.2.1.27 | MetaCyc_GJF6_744_MONOMER | -
RXN-14056 | (R)-methylmalonate-semialdehyde ⇌ (S)-methylmalonate semialdehyde | intracellular | - | - | -
MNXR595_i: 2-Oxoglutarate dehydrogenase complex | CoA + 2-oxoglutarate + NAD(+) ⇌ NADH(2-) + CO(2) + succinyl-CoA(5-) | intracellular | 1.2.1.52, 1.2.4.2, 1.8.1.4, 2.3.1.61 | SM_b20019 or SMc01035 or SMc02482 or SMc02483 or SMc02487 or SMc03204 | -
MNXR48459_i: 3-methyl-2-oxobutanoate:[dihydrolipoyllysine-residue (2-methylpropanoyl)transferase] lipoyllysine 2-oxidoreductase (decarboxylating, acceptor-2-methylpropanoylating) | H(+) + 3-methyl-2-oxobutanoate + Enzyme N6-(lipoyl)lysine ⇌ CO(2) + [Dihydrolipoyllysine-residue (2-methylpropanoyl)transferase] S-(2-methylpropanoyl)dihydrolipoyllysine | intracellular | 1.2.4.4 | SMc03201 or SMc03202 | -
MNXR48658_i: (S)-3-Methyl-2-oxopentanoate:[dihydrolipoyllysine-residue (2-methylpropanoyl)transferase] lipoyllysine 2-oxidoreductase (decarboxylating, acceptor-2-methylpropanoylating) | H(+) + (S)-3-methyl-2-oxovalerate + Enzyme N6-(lipoyl)lysine ⇌ CO(2) + [Dihydrolipoyllysine-residue (2-methylpropanoyl)transferase] S-(2-methylbutanoyl)dihydrolipoyllysine | intracellular | 1.2.4.4 | SMc03201 or SMc03202 | -
MNXR48460_i: 4-methyl-2-oxopentanoate:[dihydrolipoyllysine-residue (2-methylpropanoyl)transferase] lipoyllysine 2-oxidoreductase (decarboxylating, acceptor-2-methylpropanoylating) | H(+) + 4-methyl-2-oxopentanoate + Enzyme N6-(lipoyl)lysine ⇌ CO(2) + [Dihydrolipoyllysine-residue (2-methylpropanoyl)transferase] S-(3-methylbutanoyl)dihydrolipoyllysine | intracellular | 1.2.4.4 | SMc03201 or SMc03202 | -
MNXR48458_i: 2-oxoglutarate:[dihydrolipoyllysine-residue succinyltransferase]-lipoyllysine 2-oxidoreductase (decarboxylating, acceptor-succinylating) | 2 H(+) + 2-oxoglutarate + Enzyme N6-(lipoyl)lysine ⇌ CO(2) + [Dihydrolipoyllysine-residue succinyltransferase] S-succinyldihydrolipoyllysine | intracellular | 1.2.4.2 | SM_b20019 or SMc01035 or SMc02482 or SMc02483 or SMc02487 or SMc03204 | -
MNXR55423_i: R09094 | H(+) + formate ⇌ CO(2) + H2 | intracellular | - | SMa0002 or SMa0005 or SMa0007 or SMa0478 or SMc02524 or SMc02525 or SMc03086 or SMc04444 | -
MNXR5662_i: RXN-13158.c | NAD(+) + (2R,3S)-3-isopropylmalate(2-) ⇌ NADH(2-) + CO(2) + 4-methyl-2-oxopentanoate | intracellular | 1.1.1.85 | SMc04405 or MetaCyc_GJF6_3401_MONOMER | -
MNXR61998_i | H(+) + 4-methyl-2-oxopentanoate + an [apo BCAA dehydrogenase E2 protein] N6-lipoyl-L-lysine ⇌ a [apo BCAA dehydrogenase E2 protein] N6-S-[3-methylbutanoyl]dihydrolipoyl-L-lysine + CO(2) | intracellular | 1.2.4.4 | MetaCyc_GJF6_3003_MONOMER or MetaCyc_GJF6_3001_MONOMER or MetaCyc_GJF6_3002_MONOMER | -
MNXR61993_i | a [apo BCAA dehydrogenase E2 protein] N6-S-[3-methylbutanoyl]dihydrolipoyl-L-lysine + CoA ⇌ an [apo BCAA dehydrogenase E2 protein] N6-dihydrolipoyl-L-lysine + isovaleryl-CoA | intracellular | 2.3.1.168 | MetaCyc_GJF6_3003_MONOMER | -
MNXR22918_i | H(+) + NADH(2-) + an [apo BCAA dehydrogenase E2 protein] N6-lipoyl-L-lysine ⇌ an [apo BCAA dehydrogenase E2 protein] N6-dihydrolipoyl-L-lysine + NAD(+) | intracellular | 1.8.1.4 | MetaCyc_GJF6_3003_MONOMER or MetaCyc_GJF6_1485_MONOMER or MetaCyc_GJF6_3004_MONOMER or MetaCyc_GJF6_3125_MONOMER | -
MNXR19382_i | isobutyryl-CoA + an [apo BCAA dehydrogenase E2 protein] N6-dihydrolipoyl-L-lysine ⇌ an [apo BCAA dehydrogenase E2 protein] N6-S-[2-methylpropanoyl]dihydrolipoyl-L-lysine + CoA | intracellular | 2.3.1.168 | MetaCyc_GJF6_3003_MONOMER | -
MNXR61463_i | H(+) + 3-methyl-2-oxobutanoate + an [apo BCAA dehydrogenase E2 protein] N6-lipoyl-L-lysine ⇌ an [apo BCAA dehydrogenase E2 protein] N6-S-[2-methylpropanoyl]dihydrolipoyl-L-lysine + CO(2) | intracellular | 1.2.4.4 | MetaCyc_GJF6_3003_MONOMER or MetaCyc_GJF6_3001_MONOMER or MetaCyc_GJF6_3002_MONOMER | -
MNXR37790_i | a 3-oxo-petroslinoyl-[acp] + CO(2) + holo-[acyl-carrier protein] ⇌ a Δ4-hexadecenoyl-[acp] + a malonyl-[acp] | intracellular | - | - | -
MNXR36778_i | a 3-oxo-cis-vaccenoyl-[acp] + CO(2) + holo-[acyl-carrier protein] ⇌ a palmitoleoyl-[acp] + a malonyl-[acp] | intracellular | 2.3.1.179 | - | -
MNXR20971_i | H(+) + a trans-Δ3-cis-Δ9-hexadecenoyl-[acp] + NADPH ⇌ NADP(+) + a palmitoleoyl-[acp] | intracellular | 1.3.1.10 | MetaCyc_GJF6_255_MONOMER or MetaCyc_GJF6_918_MONOMER | -
MNXR37224_i | (KDO)2-(palmitoleoyl)-lipid IVA + holo-[acyl-carrier protein] ⇌ a palmitoleoyl-[acp] + (KDO)2-lipid IVA | intracellular | 2.3.1.- | - | -
MNXR37888_i | H2O + a palmitoleoyl-[acp] ⇌ H(+) + holo-[acyl-carrier protein] + palmitoleate | intracellular | 3.1.2.14 | - | -
MNXR37887_i | H2O + a palmitoyl-[acp] ⇌ H(+) + palmitate + holo-[acyl-carrier protein] | intracellular | 3.1.2.14 | - | -
MNXR63775_i | H2O + a stearoyl-[acp] ⇌ H(+) + stearate + holo-[acyl-carrier protein] | intracellular | 3.1.2.14 | - | -
MNXR38007_i | 1-palmitoyl-sn-glycerol 3-phosphate + a palmitoyl-[acp] ⇌ dipalmitoyl phosphatidate + holo-[acyl-carrier protein] | intracellular | 2.3.1.51 | MetaCyc_GJF6_2724_MONOMER | -
MNXR63931_i | a 1,2-diacylglycerol-3-phosphate + holo-[acyl-carrier protein] ⇌ 1-acyl-sn-glycerol 3-phosphate + a 2,3,4-saturated fatty acyl-[acp] | intracellular | 2.3.1.51 | MetaCyc_GJF6_2724_MONOMER | -
MNXR61131_i: acyl-ACP:1-acyl-sn-glycerol-3-phosphate 2-O-acyltransferase | a 1,2-diacylglycerol-3-phosphate + holo-[acyl-carrier protein] ⇌ 1-acyl-sn-glycerol 3-phosphate + acyl-[acyl-carrier protein] | intracellular | 2.3.1.51 | MetaCyc_GJF6_2724_MONOMER | -
MNXR61130_i: acyl-ACP:sn-glycerol-3-phosphate 1-O-acyltransferase | sn-glycerol 3-phosphate(2-) + acyl-[acyl-carrier protein] ⇌ 1-acyl-sn-glycerol 3-phosphate + holo-[acyl-carrier protein] | intracellular | 2.3.1.15 | MetaCyc_GJF6_1248_MONOMER or MetaCyc_GJF6_1332_MONOMER | -
MNXR62127_i | H(+) + 5'-S-methyl-5'-thioadenosine + N-(3-oxohexanoyl)homoserine lactone + holo-[acyl-carrier protein] ⇌ S-adenosyl-L-methionine + a 3-oxo-hexanoyl-[acp] | intracellular | 2.3.1.184 | MetaCyc_GJF6_1887_MONOMER | -
MNXR63792_i | H(+) + a butyryl-[acp] + malonyl-CoA ⇌ CoA + CO(2) + a 3-oxo-hexanoyl-[acp] | intracellular | 2.3.1.41 | MetaCyc_GJF6_591_MONOMER or MetaCyc_GJF6_256_MONOMER or MetaCyc_GJF6_496_MONOMER or MetaCyc_GJF6_1169_MONOMER or MetaCyc_GJF6_1249_MONOMER or MetaCyc_GJF6_1731_MONOMER or MetaCyc_GJF6_1988_MONOMER or MetaCyc_GJF6_1989_MONOMER | -
MNXR37880_i | CO(2) + a 3-oxo-hexanoyl-[acp] + holo-[acyl-carrier protein] ⇌ a butyryl-[acp] + a malonyl-[acp] | intracellular | 2.3.1.41 | MetaCyc_GJF6_256_MONOMER or MetaCyc_GJF6_1169_MONOMER or MetaCyc_GJF6_1249_MONOMER or MetaCyc_GJF6_1988_MONOMER or MetaCyc_GJF6_1989_MONOMER | -
MNXR23948_i | H(+) + NADH(2-) + a crotonyl-[acp] ⇌ a butyryl-[acp] + NAD(+) | intracellular | 1.3.1.9 | - | -
MNXR62129_i | H(+) + 5'-S-methyl-5'-thioadenosine + N-butyryl-L-homoserine lactone + holo-[acyl-carrier protein] ⇌ S-adenosyl-L-methionine + a butyryl-[acp] | intracellular | 2.3.1.184 | - | -
MNXR23862_i | H(+) + NADPH + a crotonyl-[acp] ⇌ NADP(+) + a butyryl-[acp] | intracellular | 1.3.1.39 | MetaCyc_GJF6_591_MONOMER or MetaCyc_GJF6_496_MONOMER or MetaCyc_GJF6_1731_MONOMER | -
MNXR61626_i | H(+) + NADPH + acetoacetyl-CoA ⇌ (S)-3-hydroxybutanoyl-CoA(4-) + NADP(+) | intracellular | 1.1.1.157 | MetaCyc_GJF6_2710_MONOMER | -
MNXR62429_i | H(+) + NADH(2-) + acetoacetyl-CoA ⇌ (S)-3-hydroxybutanoyl-CoA(4-) + NAD(+) | intracellular | 1.1.1.35 | MetaCyc_GJF6_4984_MONOMER or MetaCyc_GJF6_2304_MONOMER | -
MNXR4977_i | H(+) + NADH(2-) + D-tagaturonate ⇌ D-altronate + NAD(+) | intracellular | 1.1.1.58 | - | -
MNXR23954_i | H(+) + NADH(2-) + a trans hexadecenoyl-[acp] ⇌ a palmitoyl-[acp] + NAD(+) | intracellular | 1.3.1.9 | - | -
RXN3O-1803 | a palmitoyl-[acp] + a malonyl-[acp] ⇌ a 3-oxo-stearoyl-[acp] + CO(2) + holo-[acyl-carrier protein] | intracellular | - | MetaCyc_GJF6_256_MONOMER or MetaCyc_GJF6_496_MONOMER or MetaCyc_GJF6_1169_MONOMER or MetaCyc_GJF6_1249_MONOMER or MetaCyc_GJF6_1731_MONOMER or MetaCyc_GJF6_1988_MONOMER or MetaCyc_GJF6_1989_MONOMER | -
MNXR63788_i | H(+) + a palmitoyl-[acp] + malonyl-CoA ⇌ a 3-oxo-stearoyl-[acp] + CoA + CO(2) | intracellular | 2.3.1.41 | MetaCyc_GJF6_256_MONOMER or MetaCyc_GJF6_1169_MONOMER or MetaCyc_GJF6_1249_MONOMER or MetaCyc_GJF6_1988_MONOMER or MetaCyc_GJF6_1989_MONOMER | -
MNXR23932_i | H(+) + a 3-oxo-stearoyl-[acp] + NADPH ⇌ a (R)-3-hydroxystearoyl-[acp] + NADP(+) | intracellular | 1.1.1.100 | MetaCyc_GJF6_4734_MONOMER or MetaCyc_GJF6_496_MONOMER or MetaCyc_GJF6_1167_MONOMER or MetaCyc_GJF6_1731_MONOMER | -
MNXR23933_i | a trans-octadec-2-enoyl-[acp] + H2O ⇌ a (R)-3-hydroxystearoyl-[acp] | intracellular | 4.2.1.59 | - | -
MNXR8605_i: S-(hydroxymethyl)glutathione:NADP+ oxidoreductase | H(+) + NADPH + S-formylglutathionate(1-) ⇌ S-(hydroxymethyl)glutathione(1-) + NADP(+) | intracellular | 1.1.1.284 | MetaCyc_GJF6_3603_MONOMER or MetaCyc_GJF6_1428_MONOMER | -
MNXR56260_i: NADPH:acceptor oxidoreductase | H(+) + NADPH + an oxidized electron acceptor ⇌ AH2 + NADP(+) | intracellular | 1.6.99.1, 1.6.99.6 | MetaCyc_GJF6_5194_MONOMER | -
MNXR56677_i: succinate:acceptor oxidoreductase | AH2 + fumarate(2-) ⇌ succinate(2-) + an oxidized electron acceptor | intracellular | 1.3.99.1 | SMc02463 or SMc02464 or SMc02465 or SMc02466 or MetaCyc_GJF6_3146_MONOMER | -
MNXR63686_i | H(+) + 2-dehydro-L-idonate + AH2 ⇌ L-sorbosone 2,6-lactone + H2O + an oxidized electron acceptor | intracellular | 1.1.1.- | MetaCyc_GJF6_2100_MONOMER | -
MNXR63616_i | L-xylo-hexos-2-ulose ⇌ L-sorbosone 2,6-lactone | intracellular | - | - | -
MNXR63618_i | H(+) + ascorbate + AH2 ⇌ L-sorbosone 1,4-lactone + an oxidized electron acceptor | intracellular | - | MetaCyc_GJF6_2100_MONOMER | -
MNXR63617_i | L-xylo-hexos-2-ulose ⇌ L-sorbosone 1,4-lactone | intracellular | - | - | -
MNXR62003_i | AH2 + 3'-ketolactose ⇌ an oxidized electron acceptor + alpha-lactose | intracellular | 1.1.99.13 | - | -
MNXR62038_i | chloroacetaldehyde + AH2 ⇌ 2-chloroethanol + an oxidized electron acceptor | intracellular | 1.1.99.- | MetaCyc_GJF6_3606_MONOMER | -
MNXR59278_i: D-Sorbitol:(acceptor) 1-oxidoreductase | AH2 + L-sorbopyranose ⇌ D-glucitol + an oxidized electron acceptor | intracellular | 1.1.99.21 | MetaCyc_GJF6_2497_MONOMER | -
MNXR56657_i: D-Gluconate:acceptor 2-oxidoreductase | AH2 + 2-dehydro-D-gluconate ⇌ D-gluconate + an oxidized electron acceptor | intracellular | 1.1.99.3 | MetaCyc_GJF6_3822_MONOMER | -
MNXR56597_i: (R)-2-hydroxy-acid:acceptor 2-oxidoreductase | pyruvate + AH2 ⇌ (R)-lactate + an oxidized electron acceptor | intracellular | 1.1.99.6 | MetaCyc_GJF6_5274_MONOMER | -
MNXR58323_i | 2 H2O + linoleate + an oxidized electron acceptor ⇌ AH2 + oleate + dioxygen | intracellular | 1.14.19.-, 1.14.19.6 | MetaCyc_GJF6_5075_MONOMER | -
MNXR57340_i: formate:acceptor oxidoreductase | H(+) + formate + an oxidized electron acceptor ⇌ CO(2) + AH2 | intracellular | 1.1.99.33 | MetaCyc_GJF6_5007_MONOMER | -
MNXR57817_i: hydrogen:(acceptor) oxidoreductase | AH2 ⇌ an oxidized electron acceptor + H2 | intracellular | 1.12.1.2, 1.12.2.1, 1.12.99.6 | - | -